One subsystem of AGORA 1.03 Ruminococcus lactaris ATCC 29176, a genome-scale metabolic model of Ruminococcus lactaris ATCC 29176: 37 reactions and 18 genes.

reaction | equation | compartment | EC | gene rule | PMID
glucosamine-1-phosphate N-acetyltransferase | Acetyl-CoA + D-Glucosamine 1-phosphate → N-Acetyl-D-glucosamine 1-phosphate + CoA + H+ | cytosol | 2.3.1.157, 2.3.1.4 | 471875.6.peg.801 or 471875.6.peg.802 | -
glutamine synthetase (uaaAgld) | ATP + Ammonium + Undecaprenyl-diphospho-N-acetylmuramoyl-(N-acetylglucosamine)-L-alanyl-D-glutamyl-L-lysyl-D-alanyl-D-alanine → ADP + H+ + phosphate + Undecaprenyl-diphospho-N-acetylmuramoyl-(N-acetylglucosamine)-L-alanyl-D-glutaminyl-L-lysyl-D-alanyl-D-alanine | cytosol | 6.3.1.2 | 471875.6.peg.532 | -
Hexadecanoyl(palmitoyl)-glycerol-3-phosphate O-acyltransferase | Glycerol 3-phosphate + fa6coa,Iso-C16:0 CoA Isohexadecanoyl-CoA ⇌ 1-hexadecanoyl-sn-glycerol 3-phosphate + CoA | cytosol | - | (471875.6.peg.1865 and 471875.6.peg.1932) or (471875.6.peg.1932 and 471875.6.peg.2287) | -
isoheptadecanoyl-UDP-glucosyltransferase (monoglucosyl) | 1,2-Diisoheptadecanoyl-sn-glycerol + UDPglucose ⇌ H+ + Monoglucosyl-1,2 diisoheptadecanoylglycerol + UDP | cytosol | - | 471875.6.peg.2288 | -
isoheptadecanoyl-UDP-glucosyltransferase (diglucosyl) | Monoglucosyl-1,2 diisoheptadecanoylglycerol + UDPglucose ⇌ Diglucosyl-1,2 diisoheptadecanoylglycerol + H+ + UDP | cytosol | - | 471875.6.peg.2288 | -
isopentadecanoyl-UDP-glucosyltransferase (monoglucosyl) | 1,2-Diisopentadecanoyl-sn-glycerol + UDPglucose ⇌ H+ + Monoglucosyl-1,2 diisopentadecanoylglycerol + UDP | cytosol | - | 471875.6.peg.2288 | -
isopentadecanoyl-UDP-glucosyltransferase (diglucosyl) | Monoglucosyl-1,2 diisopentadecanoylglycerol + UDPglucose ⇌ Diglucosyl-1,2 diisopentadecanoylglycerol + H+ + UDP | cytosol | - | 471875.6.peg.2288 | -
isotetradecanoyl-UDP-glucosyltransferase (monoglucosyl) | 1,2-Diisotetradecanoyl-sn-glycerol + UDPglucose ⇌ H+ + Monoglucosyl-1,2 diisotetradecanoylglycerol + UDP | cytosol | - | 471875.6.peg.2288 | -
isotetradecanoyl-UDP-glucosyltransferase (diglucosyl) | Monoglucosyl-1,2 diisotetradecanoylglycerol + UDPglucose ⇌ Diglucosyl-1,2 diisotetradecanoylglycerol + H+ + UDP | cytosol | - | 471875.6.peg.2288 | -
isohexadecanoyl-UDP-glucosyltransferase (monoglucosyl) | 1,2-Diisohexadecanoyl-sn-glycerol + UDPglucose ⇌ H+ + Monoglucosyl-1,2 diisohexadecanoylglycerol + UDP | cytosol | - | 471875.6.peg.2288 | -
isohexadecanoyl-UDP-glucosyltransferase (diglucosyl) | Monoglucosyl-1,2 diisohexadecanoylglycerol + UDPglucose ⇌ Diglucosyl-1,2 diisohexadecanoylglycerol + H+ + UDP | cytosol | - | 471875.6.peg.2288 | -
Myristoyl-UDP-glucosyltransferase monoglucosyl | 1,2-Diacyl-sn-glycerol (ditetradecanoyl, n-C14:0) + UDPglucose ⇌ H+ + Monoglucosyl-1,2 dimyristoylglycerol + UDP | cytosol | - | 471875.6.peg.2288 | -
Myristoyl-UDP-glucosyltransferase diglucosyl | Monoglucosyl-1,2 dimyristoylglycerol + UDPglucose ⇌ Diglucosyl-1,2 dimyristoylglycerol + H+ + UDP | cytosol | - | 471875.6.peg.2288 | -
phosphoglucosamine mutase | D-Glucosamine 1-phosphate ⇌ D-Glucosamine 6-phosphate | cytosol | 5.4.2.10 | 471875.6.peg.1556 | -
Palmitoyl-UDP-glucosyltransferase monoglucosyl | 1,2-Diacyl-sn-glycerol (dihexadecanoyl, n-C16:0) + UDPglucose ⇌ H+ + Monoglucosyl-1,2 dipalmitoylglycerol + UDP | cytosol | - | 471875.6.peg.2288 | -
Palmitoyl-UDP-glucosyltransferase diglucosyl | Monoglucosyl-1,2 dipalmitoylglycerol + UDPglucose ⇌ Diglucosyl-1,2 dipalmitoylglycerol + H+ + UDP | cytosol | - | 471875.6.peg.2288 | -
Stearoyl-glycerol-3-phosphate O-acyltransferase | Glycerol 3-phosphate + Stearoyl-CoA (n-C18:0CoA) → 1-octadecanoyl-sn-glycerol 3-phosphate + CoA | cytosol | - | (471875.6.peg.1865 and 471875.6.peg.1932) or (471875.6.peg.1932 and 471875.6.peg.2287) | -
Stearoyl-UDP-glucosyltransferase monoglucosyl | 1,2-Diacyl-sn-glycerol (dioctadecanoyl, n-C18:0) + UDPglucose → H+ + Monoglucosyl-1,2 distearoylglycerol + UDP | cytosol | - | 471875.6.peg.2288 | -
Stearoyl-UDP-glucosyltransferase diglucosyl | Monoglucosyl-1,2 distearoylglycerol + UDPglucose → Diglucosyl-1,2 distearoylglycerol + H+ + UDP | cytosol | - | 471875.6.peg.2288 | -
Tetradecanoyl-CoA(myristoyl)-glycerol-3-phosphate O-acyltransferase | Glycerol 3-phosphate + Tetradecanoyl-CoA (n-C14:0CoA) ⇌ 1-tetradecanoyl-sn-glycerol 3-phosphate + CoA | cytosol | - | (471875.6.peg.1865 and 471875.6.peg.1932) or (471875.6.peg.1932 and 471875.6.peg.2287) | -
Teichoic acid D-alanine substituted export | Peptidoglycan polymer (n-1 subunits) + Prenol-45n teichoic acid-alanine substituted ⇌ glycerol teichoic acid (n=45), linked, D-ala substituted + Undecaprenyl phosphate | cytosol | - | 471875.6.peg.1461 | -
phospho-N-acetylmuramoyl-pentapeptide-transferase (gamma-glutamate) | UDP-N-acetylmuramoyl-L-alanyl-gamma-D-glutamyl-L-lysyl-D-alanyl-D-alanine + Undecaprenyl phosphate → Undecaprenyl-diphospho-N-acetylmuramoyl-L-alanyl-gamma-D-glutamyl-L-lysyl-D-alanyl-D-alanine + UMP | cytosol | 2.7.8.13 | 471875.6.peg.1492 | -
UDP-N-acetylglucosamine-N-acetylmuramyl-(pentapeptide)pyrophosphoryl-undecaprenol N-acetylglucosamine transferase | Undecaprenyl-diphospho-N-acetylmuramoyl-L-alanyl-gamma-D-glutamyl-L-lysyl-D-alanyl-D-alanine + UDP-N-acetyl-alpha-D-glucosamine(2-) → H+ + Undecaprenyl-diphospho-N-acetylmuramoyl-(N-acetylglucosamine)-L-alanyl-gamma-D-glutamyl-L-lysyl-D-alanyl-D-alanine + UDP | cytosol | 2.4.1.227 | 471875.6.peg.127 | -
glutamine synthetase (uaaGgla) | ATP + Ammonium + Undecaprenyl-diphospho-N-acetylmuramoyl-(N-acetylglucosamine)-L-alanyl-gamma-D-glutamyl-L-lysyl-D-alanyl-D-alanine → ADP + H+ + phosphate + Undecaprenyl-diphospho-N-acetylmuramoyl-(N-acetylglucosamine)-L-alanyl-D-isoglutaminyl-L-lysyl-D-alanyl-D-alanine | cytosol | 6.3.1.2, 6.3.5.- | 471875.6.peg.532 | -
phospho-N-acetylmuramoyl-pentapeptide-transferase (meso-2,6-diaminopimelate) | Undecaprenyl phosphate + UDP-N-acetylmuramoyl-L-alanyl-D-glutamyl-meso-2,6-diaminopimeloyl-D-alanyl-D-alanine → Undecaprenyl-diphospho-N-acetylmuramoyl-L-alanyl-D-glutamyl-meso-2,6-diaminopimeloyl-D-alanyl-D-alanine + UMP | cytosol | 2.7.8.13 | 471875.6.peg.1492 | -
UDP-N-acetylglucosamine-N-acetylmuramyl-(pentapeptide)pyrophosphoryl-undecaprenol N-acetylglucosamine transferase | UDP-N-acetyl-alpha-D-glucosamine(2-) + Undecaprenyl-diphospho-N-acetylmuramoyl-L-alanyl-D-glutamyl-meso-2,6-diaminopimeloyl-D-alanyl-D-alanine → H+ + Undecaprenyl-diphospho-N-acetylmuramoyl-(N-acetylglucosamine)-L-ala-D-glu-meso-2,6-diaminopimeloyl-D-ala-D-ala + UDP | cytosol | 2.4.1.227 | 471875.6.peg.127 | -
glutamine synthetase (uaagmda) | ATP + Ammonium + Undecaprenyl-diphospho-N-acetylmuramoyl-(N-acetylglucosamine)-L-ala-D-glu-meso-2,6-diaminopimeloyl-D-ala-D-ala → ADP + H+ + phosphate + Undecaprenyl-diphospho-N-acetylmuramoyl-(N-acetylglucosamine)-L-alanyl-D-glutaminyl-meso-2,6-diaminopimeloyl-D-alanyl-D-alanine | cytosol | 6.3.1.2 | 471875.6.peg.532 | -
Peptidoglycan subunit synthesis | Peptidoglycan polymer (n-1 subunits) + H+ + Undecaprenyl-diphospho-N-acetylmuramoyl-(N-acetylglucosamine)-L-ala-D-glu-meso-2,6-diaminopimeloyl-D-ala-D-ala → Peptidoglycan polymer (n subunits) + CO2 + Undecaprenyl diphosphate | cytosol | - | 471875.6.peg.1341 | -
undecaprenyl-diphosphatase | H2O + Undecaprenyl diphosphate → H+ + phosphate + Undecaprenyl phosphate | cytosol | - | 471875.6.peg.2477 | -
Teichoic acid glucose substituted export | Peptidoglycan polymer (n-1 subunits) + Prenol-45n teichoic acid-glucose substituted ⇌ glycerol teichoic acid (n=45), linked, glucose substituted + Undecaprenyl phosphate | cytosol | - | 471875.6.peg.1461 | -
Teichoic acid unsubstituted export | Peptidoglycan polymer (n-1 subunits) + Prenol-45n teichoic acid ⇌ glycerol teichoic acid (n=45), linked, unsubstituted + Undecaprenyl phosphate | cytosol | - | 471875.6.peg.1461 | -
UDP-N-acetylenolpyruvoylglucosamine reductase | H+ + NADPH + UDP-N-acetyl-3-O-(1-carboxyvinyl)-D-glucosamine → NADP+ + UDP-N-acetylmuramate | cytosol | 1.3.1.98 | 471875.6.peg.1549 | -
UDP-N-acetylmuramoyl-L-alanine synthetase | L-alanine + ATP + UDP-N-acetylmuramate → ADP + H+ + phosphate + UDP-N-acetylmuramoyl-L-alanine | cytosol | 6.3.2.8 | 471875.6.peg.345 | -
UDP-N-acetylmuramoyl-L-alanyl-D-glutamate synthetase | ATP + D-Glutamate + UDP-N-acetylmuramoyl-L-alanine → ADP + H+ + phosphate + UDP-N-acetylmuramoyl-L-alanyl-D-glutamate | cytosol | 6.3.2.9 | 471875.6.peg.1493 | -
UDP-N-acetylmuramoyl-L-alanyl-D-glutamyl-meso-2,6-diaminopimelate synthetase | meso-2,6-Diaminoheptanedioate + ATP + UDP-N-acetylmuramoyl-L-alanyl-D-glutamate → ADP + H+ + phosphate + UDP-N-acetylmuramoyl-L-alanyl-D-gamma-glutamyl-meso-2,6-diaminopimelate | cytosol | 6.3.2.13 | 471875.6.peg.1329 | -
UDP-N-acetylmuramoyl-L-alanyl-D-glutamyl-meso-2,6-diaminopimeloyl-D-alanyl-D-alanine synthetase | D-Alanyl-D-alanine + ATP + UDP-N-acetylmuramoyl-L-alanyl-D-gamma-glutamyl-meso-2,6-diaminopimelate → ADP + H+ + phosphate + UDP-N-acetylmuramoyl-L-alanyl-D-glutamyl-meso-2,6-diaminopimeloyl-D-alanyl-D-alanine | cytosol | 6.3.2.10 | 471875.6.peg.171 | -
Undecaprenyl diphosphate synthase | Farnesyl diphosphate + 8 Isopentenyl diphosphate → 8 Diphosphate + Undecaprenyl diphosphate | cytosol | 2.5.1, 2.5.1.31, 2.5.1. | - | -

Genes: 471875.6.peg.801, 471875.6.peg.802, 471875.6.peg.532, 471875.6.peg.1865, 471875.6.peg.1932, 471875.6.peg.2287, 471875.6.peg.2288, 471875.6.peg.1492, 471875.6.peg.1341, 471875.6.peg.1556, 471875.6.peg.1461, 471875.6.peg.1329, 471875.6.peg.127, 471875.6.peg.1493, 471875.6.peg.345, 471875.6.peg.1549, 471875.6.peg.2477, 471875.6.peg.171

Subsystem: Cell wall biosynthesis